One subsystem of blankName (saracardoso/Metabolic_Models), a genome-scale metabolic model of Homo sapiens: 17 reactions and 27 genes.

- ATP + glyceraldehyde -> ADP + GAP + H+ in the cytosol. MAR00454 (EC 2.7.1.28), no gene assigned. PMID 12125098. Closed in the default model.
- D-glucitol + NAD+ -> fructose + H+ + NADH in the cytosol. MAR04315 (EC 1.1.1.14), encoded by SORD. Closed in the default model.
- ATP + fructose -> ADP + fructose-6-phosphate + H+ in the cytosol. MAR04319 (EC 2.7.1.1), encoded by HKDC1 or HK1 or HK2 or HK3. PMID 16906315, 7061426, 7150652, 8717435. Closed in the default model.
- ATP + fructose-6-phosphate -> ADP + fructose-2,6-bisphosphate + H+ in the cytosol. MAR04297 (EC 2.7.1.105), encoded by PFKFB4 or PFKFB2 or PFKFB1 or PFKFB3. PMID 7506254, 7688733. Closed in the default model.
- fructose-2,6-bisphosphate + H2O -> fructose-6-phosphate + Pi in the cytosol. MAR04706 (EC 3.1.3.46, 3.1.3.11), encoded by TIGAR or DLX4 or PFKFB4 or PFKFB2 or PFKFB1 or PFKFB3. PMID 11245921, 12379646, 15170386, 15581487, 16316985, 2837207. Closed in the default model.
- fructose-6-phosphate <-> mannose-6-phosphate in the cytosol. MAR04383 (EC 5.3.1.8), encoded by MPI. PMID 10571009, 12231825, 15033941, 2085314, 7702210, 8381960.
- mannose-6-phosphate -> mannose-1-phosphate in the cytosol. MAR04385 (EC 5.4.2.8), encoded by POLR3H or PMM1 or PMM2. PMID 10593562, 12889654, 15361947.
- GDP + H+ + mannose-1-phosphate -> GDP-mannose + Pi in the cytosol. MAR04386 (EC 2.7.7.22, 2.7.7.13), encoded by GMPPA or RNF123 or GMPPB or AMIGO3. PMID 13876695.
- GDP-mannose -> GDP-4-dehydro-6-deoxy-D-mannose + H2O in the cytosol. MAR04399 (EC 4.2.1.47), encoded by GMDS. PMID 9893952.
- GDP-4-dehydro-6-deoxy-D-mannose + H+ + NADH -> GDP-L-fucose + NAD+ in the cytosol. MAR04400 (EC 1.1.1.271), encoded by GFUS. PMID 10410995, 2428310, 9603974. Closed in the default model.
- GDP-L-fucose + PPi <-> GTP + H+ + L-fucose-1-phosphate in the cytosol. MAR04401 (EC 2.7.7.30), encoded by TNNI3K or FPGT or FPGT-TNNI3K. PMID 5646162, 6251080.
- 6-deoxy-L-galactose + ATP <-> ADP + H+ + L-fucose-1-phosphate in the cytosol. MAR04402 (EC 2.7.1.52), encoded by FCSK. PMID 12056818, 12413479.
- GDP-4-dehydro-6-deoxy-D-mannose + H+ + NADPH -> GDP-L-fucose + NADP+ in the cytosol. MAR08768 (EC 1.1.1.271), encoded by GFUS.
- GTP + H+ + mannose-1-phosphate -> GDP-mannose + PPi in the cytosol. MAR04387 (EC 2.7.7.13), encoded by GMPPA or GMPPB or AMIGO3. PMID 10025667, 8549746, 9451026. Closed in the default model.
- D-glucitol + NADP+ <-> glucose + H+ + NADPH in the cytosol. MAR04316 (EC 1.1.1.21), encoded by AKR1B1 or AKR1B10.
- ATP + mannose -> ADP + H+ + mannose-6-phosphate in the cytosol. MAR04490 (EC 2.7.1.1), encoded by HKDC1 or HK1 or HK2 or HK3. PMID 16906315, 7061426, 7150652, 8717435. Closed in the default model.
- D-glucitol + NAD+ -> glucose + H+ + NADH in the cytosol. Aldehyde Reductase (EC 1.1.1.21), no gene assigned. PMID 9537432. Closed in the default model.

Subsystem: Fructose and mannose metabolism